One subsystem of SRR9275122.asm1 (Gibbons-Lab/2021_microbiome_course_data), a genome-scale metabolic model of an organism or community that the file does not name: 3 reactions and 3 genes.
The model file names no subsystems; reactions are grouped by the subsystem or pathway that their identifiers have in BiGG, VMH, KEGG or MetaCyc, so a group may be only a fragment of its pathway.

1. Myo Inositol 1 phosphate synthase, EC 5.5.1.4
   D-Glucose 6-phosphate -> 1D-myo-Inositol 1-phosphate  (cytosol)
   Genes: k141_34_13 or k141_473_15

2. 1D-myo-inositol-3-phosphate lyase (isomerizing), EC 5.5.1.4
   D-Glucose 6-phosphate <-> 1D-myo-Inositol 3-phosphate  (cytosol)
   Genes: k141_473_15

3. 1D-myo-Inositol 3-phosphate phosphohydrolase, EC 3.1.3.25
   H2O + 1D-myo-Inositol 3-phosphate -> Myo-Inositol + Phosphate  (cytosol)
   Genes: k141_62_34

Genes: k141_34_13, k141_473_15, k141_62_34

Subsystem: Inositol phosphate metabolism